AGORA2 Salmonella enterica subsp enterica serovar Enteritidis str 653049 13 19: Sulfur metabolism
Organism: Salmonella enterica subsp enterica serovar Enteritidis str 653049 13 19
12 reactions and 20 genes.

reaction | equation | compartment | EC | gene rule | PMID
S-Alkyl-L-cysteine S-oxide alkyl-sulfenate-lyase | S-Alkyl-L-cysteine S-oxide ⇌ 2-aminoacrylic acid + Alkyl sulfenate | cytosol | - | WP_000130274.1 or SEEE1319_RS45440 | -
Adenosine phosphosulfate reductase (Menaquinol) | Menaquinol 8 + Phosphoadenosine phosphosulfate → 2 H+ + Menaquinone 8 + adenosine 3,5-bismonophosphate(4-) + Sulfite | cytosol | 1.8.4.8 | 984229.3.2799_12.peg | -
3-Phosphoadenylylsulfate:triglucosyl-1-O-alkyl-2-O-acylglycerol 6-sulfotransferase | alpha-D-Glucosyl-1,6-alpha-D-glucosyl-1,6-alpha-D-glucosyl-1,3-1-O- alkyl-2-O-acylglycerol + Phosphoadenosine phosphosulfate ⇌ 6-Sulfo-alpha-D-glucosyl-1,6-alpha-D-glucosyl-1,6-alpha-D-glucosyl- 1,3-1-O-alkyl-2-O-acylglycerol + H+ + adenosine 3,5-bismonophosphate(4-) | cytosol | - | WP_000460259.1 or WP_000899631.1 | -
sulfite reductase (NADPH2) | 5 H+ + 3 NADPH + Sulfite → 3 H2O + Hydrogen sulfide + 3 NADP+ | cytosol | 1.8.1.2 | 984229.3.2797_15.peg or 984229.3.2798_14.peg | -
Thiosulfate Sulfurtransferase | hydrogen cyanide + thiosulfate(2-) ⇌ H+ + Sulfite + thiocyanate | cytosol | 2.8.1.1 | SEEE1319_RS35970 | -
thiol-containing-reductant:hydroperoxide oxidoreductase | 2 Aryl thiol + Hydroperoxide ⇌ H2O + alcohol + Oxidized thiol-containing reductant (R-S-S-R) | cytosol | - | WP_001068686.1 or WP_000152297.1 | -
2-mercaptoethanesulfonate,acetoacetate:NADP+ oxidoreductase | Acetoacetate + Coenzyme M + NADP+ ⇌ CO2 + NADPH + 2-(2-Oxopropylthio)ethanesulfonate | cytosol | - | WP_000537407.1 | -
S-Methyl-3-phospho-1-thio-D-glycerate phosphohydrolase | H2O + S-Methyl-3-phospho-1-thio-D-glycerate ⇌ H+ + S-Methyl-1-thio-D-glycerate + phosphate | cytosol | - | SEEE1319_RS35760 or WP_000359649.1 | -
Sulfoacetaldehyde acetyltransferase | phosphate + Sulfoacetaldehyde → Acetyl phosphate + H+ + Sulfite | cytosol | 2.3.3.15 | WP_000132748.1 or SEEE1319_RS31200 | -
Sulfate adenyltransferase | ATP + GTP + H2O + sulfate → 5-adenylyl sulfate(2-) + GDP + phosphate + Diphosphate | cytosol | 2.7.7.4 | SEEE1319_RS37475 and (SEEE1319_RS37470 or WP_000372384.1) | -
AMP,sulfite:thioredoxin-disulfide oxidoreductase(adenosine-5-phosphosulfate-forming) | H2O + Phosphoadenosine phosphosulfate + Reduced thioredoxin → AMP + 2 H+ + phosphate + Sulfite + Oxidized thioredoxin | cytosol | 1.8.4.10 | unknown gene and SEEE1319_RS37415 | -
Thioredoxin reductase (EC 1.8.1.9) | H+ + NADPH + Oxidized thioredoxin ⇌ NADP+ + Reduced thioredoxin | cytosol | 1.8.1.9 | SEEE1319_RS32245 | -